Exchange/demand reaction in Lactobacillus iners DSM 13335
Subsystem of AGORA2 Lactobacillus iners DSM 13335, a genome-scale metabolic model of Lactobacillus iners DSM 13335, version 2.01. It holds 141 reactions and 109 genes.
Reactions are grouped by the subsystem they have in other AGORA2 strains.

- ATP + H2O -> ADP + H+ + phosphate in the cytoplasm. Demand for ATP, Cytosolic, no gene assigned.
- -> DNA replication in the cytoplasm. DNA replication, encoded by g.2008.peg.904 and g.2008.peg.78 and g.2008.peg.164 and g.2008.peg.258 and (g.2008.peg.135 or g.2008.peg.357) and g.2008.peg.682 and g.2008.peg.934 and g.2008.peg.1172 and g.2008.peg.146 and g.2008.peg.862 and g.2008.peg.819 and g.2008.peg.126 and g.2008.peg.167 and g.2008.peg.147 and g.2008.peg.82 and unknown gene and g.2008.peg.1065 and unknown gene and g.2008.peg.879 and g.2008.peg.216 and unknown gene and g.2008.peg.597 and g.2008.peg.388.
- -> Protein biosynthesis in the cytoplasm. Protein biosynthesis, encoded by g.2008.peg.363 and g.2008.peg.662 and g.2008.peg.1085 and g.2008.peg.651 and g.2008.peg.704 and g.2008.peg.314 and g.2008.peg.830 and g.2008.peg.425 and g.2008.peg.913 and g.2008.peg.337 and g.2008.peg.1122 and unknown gene and g.2008.peg.1076 and g.2008.peg.102 and g.2008.peg.94 and g.2008.peg.356 and g.2008.peg.481 and g.2008.peg.244 and g.2008.peg.378 and g.2008.peg.996 and g.2008.peg.992 and g.2008.peg.552 and g.2008.peg.576 and g.2008.peg.368 and g.2008.peg.469 and g.2008.peg.508 and g.2008.peg.997 and g.2008.peg.802 and g.2008.peg.921 and g.2008.peg.581 and g.2008.peg.1026 and g.2008.peg.199 and g.2008.peg.266 and g.2008.peg.36 and g.2008.peg.194 and g.2008.peg.298 and g.2008.peg.290 and g.2008.peg.894 and g.2008.peg.567 and g.2008.peg.22 and g.2008.peg.326 and g.2008.peg.79 and g.2008.peg.60 and g.2008.peg.601 and g.2008.peg.667 and g.2008.peg.1142 and g.2008.peg.448 and g.2008.peg.749 and g.2008.peg.1100 and g.2008.peg.478 and g.2008.peg.611 and g.2008.peg.233 and g.2008.peg.954 and g.2008.peg.972 and g.2008.peg.540 and g.2008.peg.869 and g.2008.peg.353 and g.2008.peg.850 and (g.2008.peg.440 or g.2008.peg.986) and g.2008.peg.637 and g.2008.peg.97 and g.2008.peg.230 and g.2008.peg.964 and g.2008.peg.765 and g.2008.peg.843 and g.2008.peg.108 and g.2008.peg.936 and g.2008.peg.574 and g.2008.peg.420 and g.2008.peg.203 and g.2008.peg.1185 and g.2008.peg.728 and g.2008.peg.726 and g.2008.peg.834 and g.2008.peg.293 and g.2008.peg.846 and g.2008.peg.123.
- -> RNA transcription in the cytoplasm. RNA transcription, encoded by unknown gene and g.2008.peg.676 and g.2008.peg.269 and g.2008.peg.50 and g.2008.peg.310 and g.2008.peg.430 and g.2008.peg.119 and g.2008.peg.979 and unknown gene and g.2008.peg.38 and g.2008.peg.46 and g.2008.peg.607 and g.2008.peg.823.
Boundary reactions, cytoplasm, leaves the system: 5-Methylthio-D-ribose; L-homocysteine; teichuronic acid (GlcA + GalNac, 45 repeating unit).
Boundary reactions, cytoplasm, both ways: 4,5-dihydroxy-2,3-pentanedione; Produced biomass; Peptidoglycan polymer (n-1 subunits).
Boundary reactions, extracellular, both ways: meso-2,6-Diaminoheptanedioate; 2-Demethylmenaquinone 8; 3-methyl-2-oxopentanoate; 5-Fluorouracil; protein-linked serine or threonine residue (O-glycosylation site); T antigen (core 1); Tn antigen; Acetate; Acetaldehyde; N-acetyl-D-galactosamine; N-acetyl-D-glucosamine; N-acetylneuraminate; D-alanine; L-alanine; L-alanyl-L-aspartate; L-alanyl-L-glutamine; L-alanyl-L-glutamate; L-alanylglycine; L-alanyl-L-histidine; L-alanyl-L-leucine; L-alanyl-L-threonine; Allantoin; L-arabinose; Arbutin; L-arginine; L-aspartate; calcium(2+); Cadmium; L-cysteinylglycine; Chloride; Carbon dioxide; Co2+; Core 2; Core 3; Core 4; Core 5; Core 6; Core 7; Core 8; cytosine; Cu2+; Dextrin; disialyl-T antigen; Ethanol; F1alpha; 5-Fluorocytosine; Fe3+; Folate; Formate; D-Fructose; D-Galactose; galactitol; D-Glucosamine; D-glucose; L-glutamine; Glycine; Glycyl-L-asparagine; Glycyl-L-aspartate; Glycerol; Glycerol 3-phosphate; Gly-Cys; Glycyl-L-glutamine; Glycyl-L-glutamate; Glycylleucine; Glycyl-L-methionine; Glycylphenylalanine; Glycylproline; Glycyl-L-tyrosine; GlcNAc-alpha-1,4-Core 1; GlcNAc-alpha-1,4-Core 2; Guanine; proton; Water; L-histidine; Hypoxanthine; L-isoleucine; potassium; L-lactate; Lactose; L-leucine; L-lysine; Maltose; Maltohexaose; maltotriose; D-Mannose; D-Methionine; L-methionine; L-methionyl-L-alanine; L-Methionine Sulfoxide; magnesium; Mn2+; D-Mannitol; Menaquinone 8; Sodium; Nicotinate; Ammonium; O2; octadecanoate (n-C18:0); L-phenylalanine; Protoheme; hydrogenphosphate; (R)-Pantothenate; Diphosphate; L-proline; Putrescine; Pyridoxamine; Pyridoxal; Pyridoxine; Ubiquinone-8; Riboflavin; sialyl-T antigen; sialyl-Tn antigen; Salicin; D-glucitol; D-serine; L-serine; Siroheme; sulfate; Spermidine; Succinate; Sucrose; Thiamin; L-threonine; Thymidine; Trehalose; L-tryptophan; L-tyrosine; uracil; L-valine; Xanthine; Zinc.

Genes: g.2008.peg.904, g.2008.peg.78, g.2008.peg.164, g.2008.peg.258, g.2008.peg.135, g.2008.peg.357, g.2008.peg.682, g.2008.peg.934, g.2008.peg.1172, g.2008.peg.146, g.2008.peg.862, g.2008.peg.819, g.2008.peg.126, g.2008.peg.167, g.2008.peg.147, g.2008.peg.82, g.2008.peg.1065, g.2008.peg.879, g.2008.peg.216, g.2008.peg.597, g.2008.peg.388, g.2008.peg.363, g.2008.peg.662, g.2008.peg.1085, g.2008.peg.651, g.2008.peg.704, g.2008.peg.314, g.2008.peg.830, g.2008.peg.425, g.2008.peg.913, g.2008.peg.337, g.2008.peg.1122, g.2008.peg.1076, g.2008.peg.102, g.2008.peg.94, g.2008.peg.356, g.2008.peg.481, g.2008.peg.244, g.2008.peg.378, g.2008.peg.996, g.2008.peg.992, g.2008.peg.552, g.2008.peg.576, g.2008.peg.368, g.2008.peg.469, g.2008.peg.508, g.2008.peg.997, g.2008.peg.802, g.2008.peg.921, g.2008.peg.581, g.2008.peg.1026, g.2008.peg.199, g.2008.peg.266, g.2008.peg.36, g.2008.peg.194, g.2008.peg.298, g.2008.peg.290, g.2008.peg.894, g.2008.peg.567, g.2008.peg.22, g.2008.peg.326, g.2008.peg.79, g.2008.peg.60, g.2008.peg.601, g.2008.peg.667, g.2008.peg.1142, g.2008.peg.448, g.2008.peg.749, g.2008.peg.1100, g.2008.peg.478, g.2008.peg.611, g.2008.peg.233, g.2008.peg.954, g.2008.peg.972, g.2008.peg.540, g.2008.peg.869, g.2008.peg.353, g.2008.peg.850, g.2008.peg.440, g.2008.peg.986, g.2008.peg.637, g.2008.peg.97, g.2008.peg.230, g.2008.peg.964, g.2008.peg.765, g.2008.peg.843, g.2008.peg.108, g.2008.peg.936, g.2008.peg.574, g.2008.peg.420, g.2008.peg.203, g.2008.peg.1185, g.2008.peg.728, g.2008.peg.726, g.2008.peg.834, g.2008.peg.293, g.2008.peg.846, g.2008.peg.123, g.2008.peg.676, g.2008.peg.269, g.2008.peg.50, g.2008.peg.310, g.2008.peg.430, g.2008.peg.119, g.2008.peg.979, g.2008.peg.38, g.2008.peg.46, g.2008.peg.607, g.2008.peg.823